Cardiolipin Biosynthesis CL(a-13:0/a-13:0/14:0/24:0) (SMP0348266)

Organism: Homo sapiens
Category: Metabolite Pathway / Metabolic

Reactions among these elements
1. Dihydroxyacetone phosphate + NADH => Glycerol 3-phosphate + NAD; catalysed by Glycerol-3-phosphate dehydrogenase [NAD(+)], cytoplasmic (GPD1)
2. Anteisotridecanoyl-CoA + Glycerol 3-phosphate => Coenzyme A + LysoPA(a-13:0/0:0); catalysed by Glycerol-3-phosphate acyltransferase (GPAM)
3. LysoPA(a-13:0/0:0) + Anteisotridecanoyl-CoA => PA(a-13:0/a-13:0) + Coenzyme A; catalysed by 1-Acyl-sn-glycerol-3-phosphate acyltransferase epsilon (AGPAT5)
4. Cytidine triphosphate + PA(a-13:0/a-13:0) => Pyrophosphate + CDP-DG(a-13:0/a-13:0); catalysed by Phosphatidate cytidylyltransferase 2 (CDS2)
5. CDP-DG(a-13:0/a-13:0) + Glycerol 3-phosphate => PGP(a-13:0/a-13:0) + Cytidine monophosphate; catalysed by CDP-diacylglycerol--glycerol-3-phosphate 3-phosphatidyltransferase, mitochondrial (PGS1)

Proteins
Glycerol-3-phosphate dehydrogenase [NAD(+)], cytoplasmic (GPD1, P21695); 1-Acyl-sn-glycerol-3-phosphate acyltransferase epsilon (AGPAT5, Q9NUQ2); Phosphatidate cytidylyltransferase 2 (CDS2, O95674); CDP-diacylglycerol--glycerol-3-phosphate 3-phosphatidyltransferase, mitochondrial (PGS1, Q32NB8); Phosphatidylglycerophosphatase and protein-tyrosine phosphatase 1 (PTPMT1, Q8WUK0); Cardiolipin synthase (CRLS1, Q9UJA2); Glycerol-3-phosphate acyltransferase

Genes in the diagram
GPAM

Metabolites
Anteisotridecanoyl-CoA; CDP-DG(14:0/24:0); CDP-DG(a-13:0/a-13:0); Coenzyme A; Cytidine monophosphate; Cytidine triphosphate; Dihydroxyacetone phosphate; Glycerol 3-phosphate; Hydrogen Ion; LysoPA(a-13:0/0:0); NAD; NADH; PA(a-13:0/a-13:0); PG(16:0/16:0); PGP(a-13:0/a-13:0); Phosphate; Pyrophosphate; Water

Summary
Cardiolipin (CL) is an important component of the inner mitochondrial membrane where it constitutes about 20% of the total lipid composition. It is essential for the optimal function of numerous enzymes that are involved in mitochondrial energy metabolism (Wikipedia). Cardiolipin biosynthesis occurs mainly in the mitochondria, but there also exists an alternative synthesis route for CDP-diacylglycerol that takes place in the endoplasmic reticulum. This second route may supplement this pathway. All membrane-localized enzymes are coloured dark green in the image. First, dihydroxyacetone phosphate (or glycerone phosphate) from glycolysis is used by the cytosolic enzyme glycerol-3-phosphate dehydrogenase [NAD(+)] to synthesize sn-glycerol 3-phosphate. Second, the mitochondrial outer membrane enzyme glycerol-3-phosphate acyltransferase esterifies an acyl-group to the sn-1 position of sn-glycerol 3-phosphate to form 1-acyl-sn-glycerol 3-phosphate (lysophosphatidic acid or LPA). Third, the enzyme 1-acyl-sn-glycerol-3-phosphate acyltransferase converts LPA into phosphatidic acid (PA or 1,2-diacyl-sn-glycerol 3-phosphate) by esterifying an acyl-group to the sn-2 position of the glycerol backbone. PA is then transferred to the inner mitochondrial membrane to continue cardiolipin synthesis. Fourth, magnesium-dependent phosphatidate cytidylyltransferase catalyzes the conversion of PA into CDP-diacylglycerol. Fifth, CDP-diacylglycerol--glycerol-3-phosphate 3-phosphatidyltransferase synthesizes phosphatidylglycerophosphate (PGP). Sixth, phosphatidylglycerophosphatase and protein-tyrosine phosphatase dephosphorylates PGP to form phosphatidylglycerol (PG). Last, cardiolipin synthase catalyzes the synthesis of cardiolipin by transferring a phosphatidyl group from a second CDP-diacylglycerol to PG. It requires a divalent metal cation cofactor.

References
PMID 16678169, PMID 21173190, PMID 22409430, PMID 16460752, PMID 24549054, PMID 7772607, PMID 14702039, PMID 17974005